# Cardiolipin Biosynthesis CL(10:0/14:0/a-15:0/a-25:0) (SMP0177618, PW179310)

Organism: Homo sapiens
Category: Metabolite Pathway / Metabolic

## Reactions among these elements
1. Dihydroxyacetone phosphate + NADH => Glycerol 3-phosphate + NAD; enzyme: Glycerol-3-phosphate dehydrogenase [NAD(+)], cytoplasmic (GPD1)
2. Decanoyl-CoA + Glycerol 3-phosphate => Coenzyme A + LysoPA(10:0/0:0); enzyme: Glycerol-3-phosphate acyltransferase (GPAM), glycerol-3-phosphate acyltransferase
3. LysoPA(10:0/0:0) + Tetradecanoyl-CoA  => Coenzyme A + PA(10:0/14:0); enzyme: 1-Acyl-sn-glycerol-3-phosphate acyltransferase epsilon

## Proteins
Glycerol-3-phosphate dehydrogenase [NAD(+)], cytoplasmic (GPD1, P21695); 1-Acyl-sn-glycerol-3-phosphate acyltransferase epsilon (AGPAT5, Q9NUQ2); Phosphatidate cytidylyltransferase 2 (CDS2, O95674); CDP-diacylglycerol--glycerol-3-phosphate 3-phosphatidyltransferase, mitochondrial (PGS1, Q32NB8); Phosphatidylglycerophosphatase and protein-tyrosine phosphatase 1 (PTPMT1, Q8WUK0); Cardiolipin synthase (CRLS1, Q9UJA2); Glycerol-3-phosphate acyltransferase

## Genes in the diagram
GPAM

## Metabolites
CDP-DG(10:0/14:0); CDP-DG(a-15:0/a-25:0); Coenzyme A; Cytidine monophosphate; Cytidine triphosphate; Decanoyl-CoA; Dihydroxyacetone phosphate; Glycerol 3-phosphate; Hydrogen Ion; LysoPA(10:0/0:0); NAD; NADH; PA(10:0/14:0); PG(16:0/16:0); PGP(10:0/14:0); Phosphate; Pyrophosphate; Tetradecanoyl-CoA ; Water

## Summary
Cardiolipin (CL) is an important component of the inner mitochondrial membrane where it constitutes about 20% of the total lipid composition. It is essential for the optimal function of numerous enzymes that are involved in mitochondrial energy metabolism (Wikipedia). Cardiolipin biosynthesis occurs mainly in the mitochondria, but there also exists an alternative synthesis route for CDP-diacylglycerol that takes place in the endoplasmic reticulum. This second route may supplement this pathway. All membrane-localized enzymes are coloured dark green in the image. First, dihydroxyacetone phosphate (or glycerone phosphate) from glycolysis is used by the cytosolic enzyme glycerol-3-phosphate dehydrogenase [NAD(+)] to synthesize sn-glycerol 3-phosphate. Second, the mitochondrial outer membrane enzyme glycerol-3-phosphate acyltransferase esterifies an acyl-group to the sn-1 position of sn-glycerol 3-phosphate to form 1-acyl-sn-glycerol 3-phosphate (lysophosphatidic acid or LPA). Third, the enzyme 1-acyl-sn-glycerol-3-phosphate acyltransferase converts LPA into phosphatidic acid (PA or 1,2-diacyl-sn-glycerol 3-phosphate) by esterifying an acyl-group to the sn-2 position of the glycerol backbone. PA is then transferred to the inner mitochondrial membrane to continue cardiolipin synthesis. Fourth, magnesium-dependent phosphatidate cytidylyltransferase catalyzes the conversion of PA into CDP-diacylglycerol. Fifth, CDP-diacylglycerol--glycerol-3-phosphate 3-phosphatidyltransferase synthesizes phosphatidylglycerophosphate (PGP). Sixth, phosphatidylglycerophosphatase and protein-tyrosine phosphatase dephosphorylates PGP to form phosphatidylglycerol (PG). Last, cardiolipin synthase catalyzes the synthesis of cardiolipin by transferring a phosphatidyl group from a second CDP-diacylglycerol to PG. It requires a divalent metal cation cofactor.

## References
PMID 16678169, PMID 21173190, PMID 22409430, PMID 18238778, PMID 16460752, PMID 24549054, PMID 7772607, PMID 14702039, PMID 17974005